One subsystem of 85962.8 (emmamglass/PATHGENN), a genome-scale metabolic model of Helicobacter pylori 26695: 7 reactions and 7 genes.
The model file names no subsystems; reactions are grouped by the subsystem or pathway that their identifiers have in BiGG, VMH, KEGG or MetaCyc, so a group may be only a fragment of its pathway.
Gene identifiers with a prefix, such as hpy:HP0574, appear to be sequence matches in KEGG and can belong to other species.

- D-Allose 6-phosphate <-> Allulose 6-phosphate in the cytosol. D-Allose-6-Phosphate Aldose-Ketose-Isomerase (EC 5.3.1.-), encoded by hpy:HP0574.
- L-Fuculose1-phosphate <-> Glycerone-phosphate + L-Lactaldehyde in the cytosol. L-Fuculose-1-Phosphate Lactaldehyde-Lyase (EC 4.1.2.17), encoded by heo:C694_00555.
- D-fructose-1-phosphate <-> D-Glyceraldehyde + Glycerone-phosphate in the cytosol. D-Fructose 1-phosphate D-glyceraldehyde-3-phosphate-lyase (EC 4.1.2.13), encoded by hpy:HP0176.
- D-Mannose1-phosphate + GTP -> GDP-mannose + PPi in the cytosol. Mannose-1-Phosphate Guanylyltransferase (EC 2.7.7.13), encoded by hpy:HP0043.
- GDP-mannose -> H2O + GDP-4-dehydro-D-rhamnose in the cytosol. GDP-D-mannose 4,6-dehydratase (EC 4.2.1.47), encoded by hpy:HP0044.
- GDP-4-dehydro-D-rhamnose + NADPH + H+ <-> GDP-L-fucose + NADP in the cytosol. GDP-L-fucose synthase (EC 1.1.1.271), encoded by hpy:HP0045.
- D-Mannose1-phosphate <-> D-mannose-6-phosphate in the cytosol. D-Mannose 6-phosphate 1,6-phosphomutase (EC 5.4.2.8), encoded by hpy:HP1275.

Genes: hpy:HP0574, heo:C694_00555, hpy:HP0043, hpy:HP0176, hpy:HP1275, hpy:HP0045, hpy:HP0044

Subsystem: Fructose and mannose metabolism